TBepimetabat4163Balanced (celawson87/reverseEcology), a genome-scale metabolic model of an organism or community that the file does not name: subsystems with one or two reactions (part 1 of 2)

Threonine degradation|Glycine Biosynthesis
- L-Threonine <=> Acetaldehyde + Glycine in the cytoplasm. L-Threonine acetaldehyde-lyase (EC 4.1.2.5), encoded by kb|g.236066.CDS.512.

Sulfate assimilation|Methionine Biosynthesis
- O-Acetyl-L-homoserine + H2S2O3 + trdrd => trdox + Homocysteine + Sulfite + Acetate in the cytoplasm. O-Acetyl-L-homoserine acetate-lyase (adding methanethiol) (EC 2.5.1.49), encoded by kb|g.236066.CDS.68.
- O-Acetyl-L-homoserine + H2S => Homocysteine + Acetate + H+ in the cytoplasm. O-Acetyl-L-homoserine acetate-lyase (adding methanethiol) (EC 2.5.1.49, 4.2.99.8, 4.2.99.10), encoded by kb|g.236066.CDS.68.

Dehydrogenase complexes|Protein degradation
- H+ + H2O + met-L-ala-L <=> L-Methionine + L-Alanine in the cytoplasm. aminopeptidase, encoded by kb|g.236066.CDS.1238 or kb|g.236066.CDS.992.

Lactose and Galactose Uptake and Utilization|Galactosylceramide and Sulfatide metabolism
- H2O + LACT <=> D-Glucose + Galactose in the cytoplasm. Lactose galactohydrolase (EC 3.2.1.108, 3.2.1.23), encoded by kb|g.236066.CDS.1173.

Phosphate metabolism|NAD and NADP cofactor biosynthesis global
- NADH [cytoplasm] + NADP [cytoplasm] + 2 H+ [extracellular] <=> 2 H+ [cytoplasm] + NAD [cytoplasm] + NADPH [cytoplasm]. NAD(P) transhydrogenase (EC 1.6.1.1), encoded by kb|g.236066.CDS.763 and (kb|g.236066.CDS.1216 or kb|g.236066.CDS.1215).
- NAD + NADPH <=> NADH + NADP in the cytoplasm. NADPH:NAD+ oxidoreductase (B-specific) (EC 1.6.1.1, 1.6.1.2), encoded by (kb|g.236066.CDS.1216 or kb|g.236066.CDS.1215) or kb|g.236066.CDS.763.

Glyoxylate bypass
- NAD + L-Malate <=> H+ + NADH + Oxaloacetate in the cytoplasm. (S)-malate:NAD+ oxidoreductase (EC 1.1.1.37), encoded by kb|g.236066.CDS.650.

Nonmevalonate Branch of Isoprenoid Biosynthesis|Pyridoxin (Vitamin B6) Biosynthesis|Isoprenoid Biosynthesis
- H+ + Glyceraldehyde3-phosphate + Pyruvate => CO2 + 1-deoxy-D-xylulose5-phosphate in the cytoplasm. 1-Deoxy-D-xylulose-5-phosphate pyruvate-lyase (carboxylating) (EC 2.2.1.7), encoded by kb|g.236066.CDS.208.

Dehydrogenase complexes|Glycolysis and Gluconeogenesis, including Archaeal enzymes|Glycolysis and Gluconeogenesis|Entner-Doudoroff Pathway|Serine-glyoxylate cycle
- 2-Phospho-D-glycerate <=> H2O + Phosphoenolpyruvate in the cytoplasm. 2-Phospho-D-glycerate hydro-lyase (EC 4.2.1.11), encoded by kb|g.236066.CDS.1061.

Proline Synthesis|A Hypothetical Protein Related to Proline Metabolism|Proline, 4-hydroxyproline uptake and utilization
- NAD + L-Proline <=> H+ + NADH + 1-Pyrroline-5-carboxylate in the cytoplasm. L-Proline:NAD+ 5-oxidoreductase (EC 1.5.1.2), encoded by kb|g.236066.CDS.556.
- NADP + L-Proline <=> H+ + NADPH + 1-Pyrroline-5-carboxylate in the cytoplasm. L-Proline:NADP+ 5-oxidoreductase (EC 1.5.1.2), encoded by kb|g.236066.CDS.556.

Glycine and Serine Utilization|Serine Biosynthesis|Pyridoxin (Vitamin B6) Biosynthesis
- NAD + 3-Phosphoglycerate <=> H+ + NADH + 3-Phosphonooxypyruvate in the cytoplasm. 3-Phospho-D-glycerate:NAD+ 2-oxidoreductase (EC 1.1.1.95), encoded by kb|g.236066.CDS.739.

High affinity phosphate transporter and control of PHO regulon|P uptake (cyanobacteria)|Phosphate metabolism
- H2O [cytoplasm] + ATP [cytoplasm] + Phosphate [extracellular] <=> H+ [cytoplasm] + 2 Phosphate [cytoplasm] + ADP [cytoplasm]. Orthophosphate-ABC transport (EC 3.6.3.27, 3.A.1.7.-, 7.3.2.1), encoded by kb|g.236066.CDS.1155 and kb|g.236066.CDS.1153 and kb|g.236066.CDS.1154 and kb|g.236066.CDS.1156.

Quinolinic acid and its derivatives|YgfZ|Cobalt-zinc-cadmium resistance|NAD and NADP cofactor biosynthesis global|NAD regulation
- H+ + 2 H2O + Phosphate + Quinolinate => Iminoaspartate + Glycerone-phosphate in the cytoplasm. quinolinate synthase (EC 2.5.1.72), encoded by kb|g.236066.CDS.1211.

YgfZ|De Novo Purine Biosynthesis
- ATP + 5'-Phosphoribosylformylglycinamidine <=> H+ + Phosphate + ADP + AIR in the cytoplasm. 2-(Formamido)-N1-(5-phosphoribosyl)acetamidine cyclo-ligase (EC 6.3.3.1), encoded by kb|g.236066.CDS.670.
- PPi + L-Glutamate + 5-Phosphoribosylamine => H2O + L-Glutamine + PRPP in the cytoplasm. 5-Phosphoribosylamine:pyrophosphate phosphoribosyltransferase (EC 2.4.2.14), encoded by kb|g.236066.CDS.669.

Respiratory Complex I
- 4.5 H+ [cytoplasm] + NADH [cytoplasm] + Ubiquinone-8 [cytoplasm] <=> NAD [cytoplasm] + 3.5 H+ [extracellular] + Ubiquinol-8 [cytoplasm]. NADH dehydrogenase (ubiquinone-8 & 3.5 protons) (EC 1.6.5.3), encoded by kb|g.236066.CDS.806 and unknown gene and kb|g.236066.CDS.807 and unknown genes and kb|g.236066.CDS.914 and kb|g.236066.CDS.808 and kb|g.236066.CDS.910 and unknown gene and kb|g.236066.CDS.909 and unknown gene and kb|g.236066.CDS.915 and kb|g.236066.CDS.912.

Glutamine, Glutamate, Aspartate and Asparagine Biosynthesis
- ATP + NH3 + L-Glutamate => H+ + Phosphate + ADP + L-Glutamine in the cytoplasm. L-Glutamate:ammonia ligase (ADP-forming) (EC 6.3.1.2), encoded by kb|g.236066.CDS.786.

Fermentations: Lactate|Pentose phosphate pathway|Sugar utilization in Thermotoga|Formaldehyde assimilation: Ribulose monophosphate pathway|Glycolysis and Gluconeogenesis|Entner-Doudoroff Pathway
- NADP + D-glucose-6-phosphate <=> H+ + NADPH + 6-phospho-D-glucono-1-5-lactone in the cytoplasm. D-Glucose-6-phosphate:NADP+ 1-oxoreductase (EC 1.1.1.49), encoded by kb|g.236066.CDS.899.
- NADP + beta-D-Glucose 6-phosphate <=> H+ + NADPH + 6-phospho-D-glucono-1-5-lactone in the cytoplasm. beta-D-Glucose-6-phosphate:NADP+ 1-oxoreductase (EC 1.1.1.49), encoded by kb|g.236066.CDS.899.

De Novo Pyrimidine Synthesis
- L-Aspartate + Carbamoylphosphate => 2 H+ + Phosphate + N-Carbamoyl-L-aspartate in the cytoplasm. Carbamoyl-phosphate:L-aspartate carbamoyltransferase (EC 2.1.3.2), encoded by kb|g.236066.CDS.91.
- H+ + Orotidylic acid => CO2 + UMP in the cytoplasm. Orotidine-5'-phosphate carboxy-lyase (EC 4.1.1.23), encoded by kb|g.236066.CDS.440.

Alanine biosynthesis|YgfZ|tRNA modification Bacteria|mcm5s2U biosynthesis in tRNA|Flavohaemoglobin|mnm5U34 biosynthesis bacteria|Fe-cluster assembly|tRNA modification yeast cytoplasmic|tRNA modification Archaea
- ATP + 1-deoxy-D-xylulose5-phosphate + L-Cysteine + L-Tyrosine => PPi + H2O + L-Alanine + CO2 + 4-Hydroxy-benzylalcohol + AMP + 4-Methyl-5--2-phosphoethyl-thiazole in the cytoplasm. thiazole phosphate synthesis, encoded by kb|g.236066.CDS.994 and kb|g.236066.CDS.432 and unknown genes.

Arginine Biosynthesis extended
- 2-Oxoglutarate + N-Acetylornithine <=> L-Glutamate + 2-Acetamido-5-oxopentanoate in the cytoplasm. N2-Acetyl-L-ornithine:2-oxoglutarate aminotransferase (EC 2.6.1.11), encoded by kb|g.236066.CDS.866.

Glycerol and Glycerol-3-phosphate Uptake and Utilization
- H2O [cytoplasm] + ATP [cytoplasm] + Glycerol-3-phosphate [extracellular] => H+ [cytoplasm] + Phosphate [cytoplasm] + ADP [cytoplasm] + Glycerol-3-phosphate [cytoplasm]. sn-Glycerol ABC transport (EC 3.6.3.20, 7.6.2.j), encoded by kb|g.236066.CDS.325 or kb|g.236066.CDS.324 or kb|g.236066.CDS.323.

Inorganic Sulfur Assimilation|Sulfate assimilation
- H+ + ATP + Sulfate <=> PPi + APS in the cytoplasm. ATP:sulfate adenylyltransferase (EC 2.7.7.4), encoded by kb|g.236066.CDS.1233 or kb|g.236066.CDS.1234.

Hyperosmotic potassium uptake|Potassium homeostasis
- H+ [extracellular] + K+ [cytoplasm] <=> H+ [cytoplasm] + K+ [extracellular]. potassium transport out via proton antiport (EC 2.A.37.-.-), encoded by kb|g.236066.CDS.1218 or kb|g.236066.CDS.1219.

Creatine and Creatinine Degradation|pyrimidine conversions
- H+ + H2O + Cytosine => NH3 + Uracil in the cytoplasm. Cytosine aminohydrolase (EC 3.5.4.1), encoded by kb|g.236066.CDS.499.
- H+ + H2O + 5-Methylcytosine => NH3 + Thymine in the cytoplasm. 5-Methylcytosine aminohydrolase (EC 3.5.4.1), encoded by kb|g.236066.CDS.499.

YgfZ|Methionine Biosynthesis|5-FCL-like protein|Acetyl-CoA pathway of CO2 fixation|One-carbon metabolism by tetrahydropterines|Serine-glyoxylate cycle
- NADP + 5-Methyltetrahydrofolate <=> H+ + NADPH + 5-10-Methylenetetrahydrofolate in the cytoplasm. 5-methyltetrahydrofolate:NADP+ oxidoreductase (EC 1.5.1.20, 1.7.99.5), encoded by kb|g.236066.CDS.649.
- NAD + 5-Methyltetrahydrofolate <=> H+ + NADH + 5-10-Methylenetetrahydrofolate in the cytoplasm. 5-methyltetrahydrofolate:NAD+ oxidoreductase (EC 1.5.1.20), encoded by kb|g.236066.CDS.649.

Threonine and Homoserine Biosynthesis
- H2O + O-Phospho-L-homoserine => L-Threonine + H+ + Phosphate in the cytoplasm. O-Phospho-L-homoserine phospho-lyase (adding water) (EC 4.2.3.1, 4.2.99.2), encoded by kb|g.236066.CDS.1042.
- H2O + 4-(Phosphonooxy)-threonine => H+ + Phosphate + 4-Hydroxy-L-threonine in the cytoplasm. O-Phospho-4-hydroxy-L-threonine phospho-lyase (adding water) (EC 4.2.3.1), encoded by kb|g.236066.CDS.1042.

Alpha-acetolactate operon|Murein hydrolase regulation and cell death|Acetoin, butanediol metabolism
- H+ + ALCTT => CO2 + ACTN in the cytoplasm. 2-Acetolactate carboxy-lyase (EC 4.1.1.5), encoded by kb|g.236066.CDS.1012.

UDP-N-acetylmuramate from Fructose-6-phosphate Biosynthesis|Formaldehyde assimilation: Ribulose monophosphate pathway|Sialic Acid Metabolism
- D-fructose-6-phosphate + L-Glutamine <=> L-Glutamate + D-Glucosamine phosphate in the cytoplasm. L-Glutamine:D-fructose-6-phosphate aminotransferase (hexose (EC 2.6.1.16), encoded by kb|g.236066.CDS.502.

Threonine and Homoserine Biosynthesis|Phenylalanine synthesis|Proline, 4-hydroxyproline uptake and utilization|Aminotransferases:Aromatic Pathway and More, A work in progress|Glutamine, Glutamate, Aspartate and Asparagine Biosynthesis
- L-Aspartate + 2-Oxoglutarate <=> Oxaloacetate + L-Glutamate in the cytoplasm. L-Aspartate:2-oxoglutarate aminotransferase (EC 2.6.1.1), encoded by kb|g.236066.CDS.75.
- 2-Oxoglutarate + 4-Hydroxy-L-glutamate <=> L-Glutamate + 4-Hydroxy-2-oxoglutarate in the cytoplasm. 4-Hydroxy-L-glutamate:2-oxoglutarate aminotransferase (EC 2.6.1.23, 2.6.1.1), encoded by kb|g.236066.CDS.75.

Methylglyoxal Metabolism|Glutathione-regulated potassium-efflux system and associated functions|Cobalt-zinc-cadmium resistance|Glutathione: Non-redox reactions
- H2O + (R)-S-Lactoylglutathione => H+ + GSH + D-Lactate in the cytoplasm. S-(2-Hydroxyacyl)glutathione hydrolase (EC 3.1.2.6), encoded by kb|g.236066.CDS.930.

NAD and NADP cofactor biosynthesis global|NAD regulation
- ATP + Nicotinate ribonucleotide <=> PPi + Deamido-NAD in the cytoplasm. ATP:nicotinamide-nucleotide adenylyltransferase (EC 2.7.7.1, 2.7.7.18), encoded by kb|g.236066.CDS.697.
- ATP + NH3 + Deamido-NAD => NAD + PPi + AMP in the cytoplasm. Deamino-NAD+:ammonia ligase (AMP-forming) (EC 6.3.1.5), encoded by kb|g.236066.CDS.787.

Alanine biosynthesis|Pyruvate Alanine Serine Interconversions
- L-Alanine <=> D-Alanine in the cytoplasm. L-Alanine racemase (EC 5.1.1.1), encoded by kb|g.236066.CDS.430.

Tryptophan synthesis
- H+ + 1-(2-carboxyphenylamino)-1-deoxyribulose 5-phosphate => H2O + CO2 + Indoleglycerol phosphate in the cytoplasm. 1-(2-Carboxyphenylamino)-1-deoxy-D-ribulose-5-phosphate (EC 4.1.1.48), encoded by kb|g.236066.CDS.305.

Teichoic and lipoteichoic acids biosynthesis
- H2O + Bactoprenyl diphosphate => H+ + Phosphate + Undecaprenylphosphate in the cytoplasm. Undecaprenyl-diphosphate phosphohydrolase (EC 3.6.1.27), encoded by kb|g.236066.CDS.820.

Protein Acetylation and Deacetylation in Bacteria|Methylcitrate cycle|Propionate-CoA to Succinate Module
- ATP + CoA + Propionate <=> Phosphate + ADP + Propionyl-CoA in the cytoplasm. Propanoate:CoA ligase (ADP-forming) (EC 6.2.1.13), encoded by unknown gene and kb|g.236066.CDS.212.

Folate Biosynthesis|Folate Biosynthesis (Phoenix Copy)|Pentose phosphate pathway
- Glyceraldehyde3-phosphate + Sedoheptulose7-phosphate <=> D-fructose-6-phosphate + D-Erythrose4-phosphate in the cytoplasm. Sedoheptulose-7-phosphate:D-glyceraldehyde-3-phosphate (EC 2.2.1.2), encoded by kb|g.236066.CDS.900.

Stringent Response, (p)ppGpp metabolism
- ATP + GTP <=> AMP + Guanosine 5'-triphosphate,3'-diphosphate in the cytoplasm. ATP:GTP 3'-pyrophosphotransferase (EC 2.7.6.5), encoded by kb|g.236066.CDS.372.

Common Pathway For Synthesis of Aromatic Compounds (DAHP synthase to chorismate)|Chorismate Synthesis|Quinate degradation
- 5-Dehydroquinate => H2O + 3-Dehydroshikimate in the cytoplasm. 3-Dehydroquinate hydro-lyase (EC 4.2.1.10), encoded by kb|g.236066.CDS.19.

Folate Biosynthesis|Folate Biosynthesis (Phoenix Copy)|YgfZ
- 6-hydroxymethyl dihydropterin + ABEE <=> H2O + Dihydropteroate in the cytoplasm. 2-Amino-4-hydroxy-6-hydroxymethyl-7,8-dihydropteridine:4- (EC 2.5.1.15), encoded by kb|g.236066.CDS.190.
- ABEE + 2-Amino-4-hydroxy-6-hydroxymethyl-7-8-dihydropteridinediphosphate => PPi + Dihydropteroate in the cytoplasm. 2-Amino-4-hydroxy-6-hydroxymethyl-7,8-dihydropteridine- (EC 2.5.1.15), encoded by kb|g.236066.CDS.190.

Polyprenyl Diphosphate Biosynthesis|Isoprenoid Biosynthesis
- Isopentenyldiphosphate + Farnesyldiphosphate => PPi + trans,trans,cis-Geranylgeranyl diphosphate in the cytoplasm. Farnesyl diphosphate:Isopentenyl diphosphate farnesyl transferase (EC 2.5.1.-), encoded by kb|g.236066.CDS.227.
- 7 Isopentenyldiphosphate + trans,trans,cis-Geranylgeranyl diphosphate => 7 PPi + Bactoprenyl diphosphate in the cytoplasm. di-trans,poly-cis-Decaprenyl-diphosphate:isopentenyl-diphosphate (EC 2.5.1.31), encoded by kb|g.236066.CDS.227.

Lysine Biosynthesis DAP Pathway|Arginine Biosynthesis extended
- H2O + N-Succinyl-L-2,6-diaminopimelate <=> Succinate + LL-2,6-Diaminopimelate in the cytoplasm. N-Succinyl-LL-2,6-diaminoheptanedioate amidohydrolase (EC 3.5.1.18), encoded by kb|g.236066.CDS.119.

Biogenesis of c-type cytochromes|YgfZ|TCA Cycle|Glyoxylate bypass|Homogentisate pathway of aromatic compound degradation|Glyoxylate Synthesis|Propionate-CoA to Succinate Module|Serine-glyoxylate cycle
- Isocitrate <=> H2O + cis-Aconitate in the cytoplasm. isocitrate hydro-lyase (EC 4.2.1.3), encoded by unknown gene and kb|g.236066.CDS.606.

Folate Biosynthesis|Folate Biosynthesis (Phoenix Copy)|Nucleoside triphosphate pyrophosphohydrolase MazG
- H2O + dUTP => PPi + dUMP in the cytoplasm. dUTP nucleotidohydrolase (EC 3.6.1.19, 3.6.1.23), encoded by kb|g.236066.CDS.879.

Terminal cytochrome C oxidases|Terminal cytochrome C oxidases copy
- 6 H+ [cytoplasm] + 0.5 O2 [cytoplasm] + 2 Cytochrome c2+ [cytoplasm] <=> H2O [cytoplasm] + 4 H+ [extracellular] + 2 Cytochrome c3+ [cytoplasm]. cytochrome-c oxidase (H+/e- = 2) (EC 1.9.3.1, 1.9.3.1), encoded by unknown genes and kb|g.236066.CDS.333 and unknown gene.
- 4 H+ + O2 + 4 Cytochrome c2+ <=> 2 H2O + 4 Cytochrome c3+ in the cytoplasm. Ferrocytochrome-c:oxygen oxidoreductase (EC 1.9.3.1), encoded by kb|g.236066.CDS.333.

Glutamine, Glutamate, Aspartate and Asparagine Biosynthesis|Ammonia assimilation
- NADP + 2 L-Glutamate <=> H+ + NADPH + L-Glutamine + 2-Oxoglutarate in the cytoplasm. L-Glutamate:NADP+ oxidoreductase (transaminating) (EC 1.4.1.13), encoded by kb|g.236066.CDS.234 and kb|g.236066.CDS.235.

Pyridoxin (Vitamin B6) Biosynthesis
- Glyceraldehyde3-phosphate + L-Glutamine + D-Ribulose5-phosphate => 2 H+ + 3 H2O + Phosphate + L-Glutamate + Pyridoxal phosphate in the cytoplasm. rxn05144, encoded by kb|g.236066.CDS.393 or kb|g.236066.CDS.394.

pyrimidine conversions
- ATP + NH3 + UTP <=> 2 H+ + Phosphate + ADP + CTP in the cytoplasm. UTP:ammonia ligase(ADP-forming) (EC 6.3.4.2), encoded by kb|g.236066.CDS.1018.
- H2O + ATP + L-Glutamine + UTP => 2 H+ + Phosphate + ADP + CTP + L-Glutamate in the cytoplasm. UTP:ammonia ligase(ADP-forming) (EC 6.3.4.2), encoded by kb|g.236066.CDS.1018.

Glycerolipid and Glycerophospholipid Metabolism in Bacteria|Glutaredoxins|Glycerol and Glycerol-3-phosphate Uptake and Utilization
- NADP + Glycerol-3-phosphate <=> H+ + NADPH + Glycerone-phosphate in the cytoplasm. sn-Glycerol-3-phosphate:NADP+ 2-oxidoreductase (EC 1.1.1.261, 1.1.1.94), encoded by kb|g.236066.CDS.692.
- NAD + Glycerol-3-phosphate <=> H+ + NADH + Glycerone-phosphate in the cytoplasm. sn-Glycerol-3-phosphate:NAD+ 2-oxidoreductase (EC 1.1.1.8, 1.1.1.94, 1.1.1.261), encoded by kb|g.236066.CDS.692.

De Novo Pyrimidine Synthesis|pyrimidine conversions
- PPi + UMP => Uracil + PRPP in the cytoplasm. UMP:pyrophosphate phosphoribosyltransferase (EC 2.4.2.9), encoded by (kb|g.236066.CDS.500 or kb|g.236066.CDS.92) and kb|g.236066.CDS.92.

Fermentations: Lactate|Acetone Butanol Ethanol Synthesis|Glycerolipid and Glycerophospholipid Metabolism in Bacteria|Fermentations: Mixed acid
- NAD + Glycerol <=> H+ + NADH + D-Glyceraldehyde in the cytoplasm. Glycerol:NAD+ oxidoreductase (EC 1.1.1.1, 1.1.1.2, 1.1.1.21, 1.1.1.72), encoded by kb|g.236066.CDS.210 or kb|g.236066.CDS.493.
- NAD + Ethanol <=> Acetaldehyde + H+ + NADH in the cytoplasm. Ethanol:NAD+ oxidoreductase (EC 1.1.1.1, 1.1.1.71), encoded by kb|g.236066.CDS.210 or kb|g.236066.CDS.493.

De Novo Purine Biosynthesis|Purine conversions
- SAICAR <=> Fumarate + AICAR in the cytoplasm. 1-(5'-Phosphoribosyl)-5-amino-4-(N-succinocarboxamide)-imidazole (EC 4.3.2.2), encoded by kb|g.236066.CDS.661.
- Adenylosuccinate <=> Fumarate + AMP in the cytoplasm. N6-(1,2-Dicarboxyethyl)AMP AMP-lyase (EC 4.3.2.2), encoded by kb|g.236066.CDS.661.

Proline Synthesis|YgfZ|Proline, 4-hydroxyproline uptake and utilization
- NADP + Phosphate + L-Glutamate5-semialdehyde => NADPH + L-Glutamyl 5-phosphate in the cytoplasm. L-Glutamate-5-semialdehyde:NADP+ 5-oxidoreductase (phosphorylationg) (EC 1.2.1.41), encoded by kb|g.236066.CDS.1123.

Pseudomonas quinolone signal PQS|Chorismate: Intermediate for synthesis of PAPA antibiotics, PABA, anthranilate, 3-hydroxyanthranilate and more.|Tryptophan synthesis
- NH3 + Chorismate => H+ + H2O + Pyruvate + Anthranilate in the cytoplasm. Chorismate pyruvate-lyase (amino-accepting) (EC 4.1.3.27), encoded by kb|g.236066.CDS.180 and unknown gene.
- L-Glutamine + Chorismate => H+ + Pyruvate + L-Glutamate + Anthranilate in the cytoplasm. Chorismate pyruvate-lyase (amino-accepting) (EC 4.1.3.27), encoded by kb|g.236066.CDS.180 and unknown gene.

Folate Biosynthesis|Folate Biosynthesis (Phoenix Copy)|5-FCL-like protein|One-carbon metabolism by tetrahydropterines|Serine-glyoxylate cycle
- H2O + 5-10-Methenyltetrahydrofolate <=> H+ + 10-Formyltetrahydrofolate in the cytoplasm. 5,10-Methenyltetrahydrofolate 5-hydrolase(decyclizing) (EC 3.5.4.9, 6.3.4.3), encoded by kb|g.236066.CDS.647 and kb|g.236066.CDS.647.

Formate dehydrogenase|Formate hydrogenase|Bacterial cyanide production and tolerance mechanisms
- NAD + Formate => NADH + CO2 in the cytoplasm. Formate:NAD+ oxidoreductase (EC 1.2.1.2), encoded by kb|g.236066.CDS.18.

Ribosome biogenesis bacterial|tRNA modification Bacteria|rRNA modification Bacteria
- Uracil + ribose-5-phosphate => H2O + Pseudouridine 5'-phosphate in the cytoplasm. Uracil hydro-lyase (adding D-ribose 5-phosphate) (EC 4.2.1.70), encoded by unknown genes and kb|g.236066.CDS.129 and unknown gene and kb|g.236066.CDS.310.

Glycine reductase, sarcosine reductase and betaine reductase
- trdrd + H2O2 => trdox + 2 H2O in the cytoplasm. hydrogen peroxide reductase (thioredoxin) (EC 1.11.1.-), encoded by kb|g.236066.CDS.593 or kb|g.236066.CDS.803.

Common Pathway For Synthesis of Aromatic Compounds (DAHP synthase to chorismate)|Chorismate Synthesis|YgfZ
- 5-O--1-Carboxyvinyl-3-phosphoshikimate => H+ + Phosphate + Chorismate in the cytoplasm. 5-O-(1-Carboxyvinyl)-3-phosphoshikimate phosphate-lyase (EC 4.2.3.5), encoded by kb|g.236066.CDS.22.